One subsystem of Arnold2014_fum2_Cold_Loopless_100220 (HAHerrmann/FluxSamplingCol0Fum2), a genome-scale metabolic model of Arabidopsis thaliana: 3 reactions and 10 genes.

1. cellulose synthase, EC 2.4.1.12
   H2O, water + UDP-Glucose -> Uridine diphosphate + Cellulose, 1 repeat units  (cytosol)
   Genes: CESA1 or CESA2 or CEV1 or CESA4 or CESA5 or CESA6 or IRX3 or IRX1 or CESA9 or CESA10 Closed in the default model.

2. cellulose synthase, EC 2.4.1.12
   Cellulose, 1 repeat units + UDP-Glucose -> Uridine diphosphate + Cellulose, 2 repeat units  (cytosol)
   Genes: CESA1 or CESA2 or CEV1 or CESA4 or CESA5 or CESA6 or IRX3 or IRX1 or CESA9 or CESA10 Closed in the default model.

3. cellulose synthase, EC 2.4.1.12
   UDP-Glucose + Cellulose, 2 repeat units -> Uridine diphosphate + Cellulose, 3 repeat units  (cytosol)
   Genes: CESA1 or CESA2 or CEV1 or CESA4 or CESA5 or CESA6 or IRX3 or IRX1 or CESA9 or CESA10 Closed in the default model.

Genes: CESA1, CESA2, CEV1, CESA4, CESA5, CESA6, IRX3, IRX1, CESA9, CESA10

Subsystem: cellulose synthesis